Achromobacter xylosoxidans GCA_001038045.1 (cristalzucsd/Achromobacter_xylosoxidans): genome-scale metabolic model of Achromobacter xylosoxidans
File GCA_001038045.mat in the GitHub repository cristalzucsd/Achromobacter_xylosoxidans.

The model has 2125 reactions, 1774 metabolites and 1178 genes. Metabolites by compartment: cytoplasm 1014, periplasm 398, extracellular 362.
The model file names no subsystems; reactions are grouped by the subsystem or pathway that their identifiers have in BiGG, VMH, KEGG or MetaCyc, so a group may be only a fragment of its pathway.

Subsystems (reactions, genes):
- Exchange and demand reactions: 356, 0
- Transport, Inner Membrane: 259, 213
- Cofactor and Prosthetic Group Biosynthesis: 191, 157
- Alternate Carbon Metabolism: 168, 152
- Glycerophospholipid metabolism: 159, 32
- Nucleotide Salvage Pathway: 126, 59
- Cell Envelope Biosynthesis: 113, 66
- Transport, Outer Membrane Porin: 92, 38
- Inorganic Ion Transport and Metabolism: 76, 49
- Membrane Lipid Metabolism: 43, 43
- Lipopolysaccharide Biosynthesis / Recycling: 40, 33
- Transport: 40, 3
- Arginine and proline metabolism: 35, 32
- Murein Recycling: 32, 25
- Oxidative Phosphorylation: 31, 73
- Transport, Outer Membrane: 30, 14
- Purine and Pyrimidine Biosynthesis: 27, 22
- Tyrosine, Tryptophan, and Phenylalanine Metabolism: 22, 40
- Glycolysis / Gluconeogenesis: 19, 24
- Threonine and Lysine Metabolism: 19, 23
- Reactions with no subsystem: 19, 9
- Glycine and Serine Metabolism: 18, 30
- Methionine Metabolism: 18, 21
- Nitrogen metabolism: 17, 18
- Valine, leucine, and isoleucine metabolism: 16, 21
- Histidine metabolism: 14, 18
- Murein Biosynthesis: 14, 12
- Cysteine Metabolism: 13, 32
- Citric Acid Cycle: 11, 23
- Pentose phosphate pathway: 11, 11
- Pyruvate metabolism: 10, 13
- Alanine and Aspartate Metabolism: 9, 8
- Anaplerotic Reactions: 8, 12
- Folate Metabolism: 8, 18
- Metabolite Repair: 8, 2
- Methylglyoxal Metabolism: 6, 8
- Glutamate metabolism: 6, 12
- Intracellular demand: 6, 0
- Glyoxylate Metabolism: 5, 5
- Tyrosine metabolism: 4, 4
- Amino Acid Metabolism: 4, 0
- Valine, leucine and isoleucine degradation: 3, 7
- ROS Detoxification: 2, 6
- Alternate Carbon: 2, 1
- Biomass and maintenance functions: 2, 2
- Butanoate metabolism: 1, 2
- Nucleotides and nucleic acids: 1, 1
- Glycine, serine and threonine metabolism: 1, 1
- Alternate Carbon and Nitrogen source, Amines and Polyamines Metabolism: 1, 1
- Sulfite metabolism: 1, 1
- Other Amino Acid Metabolism: 1, 3
- Selenoamino acid metabolism: 1, 1
- Cofactor and Prosthetic Group Metabolism: 1, 7
- Iron uptake and metabolism: 1, 1
- Benzoate degradation: 1, 10
- Glutathione metabolism: 1, 1
- Terpenoid backbone biosynthesis: 1, 1
- Riboflavin metabolism: 1, 1

Biomass reaction E. coli biomass objective function (iML1515) - core - with 75.37 GAM estimate: 0.000714625 10-Formyltetrahydrofolate [cytoplasm] + 0.000714625 Pyridoxal 5'-phosphate [cytoplasm] + 0.000492846 Two disacharide linked murein units, tripeptide crosslinked tetrapeptide (A2pm->D-ala) (middle of chain) [periplasm] + 0.192098 L-Threonine [cytoplasm] + 0.000714625 Reduced glutathione [cytoplasm] + 0.000714625 Thiamine diphosphate [cytoplasm] + 0.000255337 Nickel [cytoplasm] + 0.000546247 Manganese [cytoplasm] + 2.24322e-05 Molybdopterin guanine dinucleotide [cytoplasm] + 0.000714625 Siroheme [cytoplasm] + 0.279582 L-Serine [cytoplasm] + 0.176177 CTP [cytoplasm] + 0.000894083 Acetyl-CoA [cytoplasm] + 0.237993 L-Arginine [cytoplasm] + 0.315858 L-Aspartate [cytoplasm] + 0.00109567 Two linked disacharide tripeptide murein units (uncrosslinked, middle of chain) [periplasm] + 0.000714625 5-Methyltetrahydrofolate [cytoplasm] + 0.00586762 Nicotinamide adenine dinucleotide [cytoplasm] + 0.00685773 Magnesium [cytoplasm] + 0.438244 L-Methionine [cytoplasm] + 0.010287 Ammonium [cytoplasm] + 0.000714625 Chorismate [cytoplasm] + 0.000269566 Zinc [cytoplasm] + 0.000714625 Ubiquinol-8 [cytoplasm] + 0.550902 L-Tyrosine [cytoplasm] + 0.0116256 L-Cysteine [cytoplasm] + 0.000714625 S-Adenosyl-L-methionine [cytoplasm] + 0.280834 L-Tryptophan [cytoplasm] + 0.111063 L-Lysine [cytoplasm] + 75.4606 ATP [cytoplasm] + 0.000714625 5,6,7,8-Tetrahydrofolate [cytoplasm] + 0.0197853 DTTP [cytoplasm] + 0.126409 Phosphatidylethanolamine (dihexadecanoyl, n-C16:0) [periplasm] + 0.0303372 Phosphatidylglycerol (dihexadecanoyl, n-C16:0) [periplasm] + 0.302691 Glycogen [cytoplasm] + 0.0417704 DCTP [cytoplasm] + 0.00842653 Cardiolipin (tetrahexadecanoyl, n-C16:0) [periplasm] + 0.000282021 Cardiolipin (tetraoctadec-11-enoyl, n-C18:1) [periplasm] + 0.00423127 Phosphatidylethanolamine (dioctadec-11-enoyl, n-C18:1) [periplasm] + 1.97629e-05 Co2+ [cytoplasm] + 0.0834495 UTP [cytoplasm] + 0.154303 Potassium [cytoplasm] + 0.00530832 Fe2+ [cytoplasm] + 0.0197611 DATP [cytoplasm] + 0.00143246 Nicotinamide adenine dinucleotide phosphate [cytoplasm] + 0.169985 L-Glutamate [cytoplasm] + 0.385286 L-Isoleucine [cytoplasm] + 0.000714625 Heme O [cytoplasm] + 0.00438347 Two linked disacharide tetrapeptide murein units (uncrosslinked, middle of chain) [periplasm] + 0.0839953 L-Glutamine [cytoplasm] + 0.00101551 Phosphatidylglycerol (dioctadec-11-enoyl, n-C18:1) [periplasm] + 0.00617235 Iron (Fe3+) [cytoplasm] + 2.24322e-05 Molybdopterin cytosine dinucleotide [cytoplasm] + 0.166992 L-Alanine [cytoplasm] + 0.537977 L-Phenylalanine [cytoplasm] + 0.000714625 5,10-Methylenetetrahydrofolate [cytoplasm] + 0.000560476 Copper [cytoplasm] + 0.000176253 Undecaprenyl diphosphate [cytoplasm] + 0.0152015 KDO(2)-lipid IV(A) [extracellular] + 70.457 H2O [cytoplasm] + 0.00411464 Calcium [cytoplasm] + 0.0813022 Glycine [cytoplasm] + 9.93425e-05 Malonyl CoA [cytoplasm] + 0.00443805 Two disacharide linked murein units, tetrapeptide corsslinked tetrapeptide (A2pm->D-ala) (middle of chain) [periplasm] + 0.00411464 Chloride [cytoplasm] + 0.00802618 Phosphatidylethanolamine (dihexadec-9enoyl, n-C16:1) [periplasm] + 0.00822014 L-Histidine [cytoplasm] + 2.05534e-05 [2Fe-2S] iron-sulfur cluster [cytoplasm] + 0.000714625 Riboflavin [cytoplasm] + 0.00192628 Phosphatidylglycerol (dihexadec-9-enoyl, n-C16:1) [periplasm] + 0.00342926 Sulfate [cytoplasm] + 0.106617 Putrescine [cytoplasm] + 0.17603 GTP [cytoplasm] + 6.4092e-06 Biotin [cytoplasm] + 0.000714625 Protoheme [cytoplasm] + 0.00107354 Nicotinamide adenine dinucleotide phosphate - reduced [cytoplasm] + 0.241178 L-Valine [cytoplasm] + 0.319096 L-Proline [cytoplasm] + 5.53361e-06 Molybdate [cytoplasm] + 0.000205534 [4Fe-4S] iron-sulfur cluster [cytoplasm] + 0.000144207 Nicotinamide adenine dinucleotide - reduced [cytoplasm] + 0.00184585 Coenzyme A [cytoplasm] + 0.192098 L-Asparagine [cytoplasm] + 0.315858 L-Leucine [cytoplasm] + 0.00054824 Three disacharide linked murein units (tetrapeptide crosslinked tetrapeptide (A2pm->D-ala) & tetrapeptide corsslinked tetrapeptide (A2pm->D-ala)) (middle of chain) [periplasm] + 0.0417354 DGTP [cytoplasm] + 0.000714625 Flavin adenine dinucleotide oxidized [cytoplasm] + 0.000314051 Succinyl-CoA [cytoplasm] + 0.000535079 Cardiolipin (tetrahexadec-9-enoyl, n-C16:1) [periplasm] => 75.3772 H+ [cytoplasm] + 75.3772 ADP [cytoplasm] + 75.3741 Phosphate [cytoplasm] + 0.642056 Diphosphate [cytoplasm]

Biomass reaction E. coli biomass objective function (iML1515) - WT - with 75.37 GAM estimate: 0.000223 10-Formyltetrahydrofolate [cytoplasm] + 0.000223 Pyridoxal 5'-phosphate [cytoplasm] + 0.000605 Two disacharide linked murein units, tripeptide crosslinked tetrapeptide (A2pm->D-ala) (middle of chain) [periplasm] + 0.246506 L-Threonine [cytoplasm] + 0.000223 Adenosylcobalamin [cytoplasm] + 0.000223 Reduced glutathione [cytoplasm] + 0.000223 Thiamine diphosphate [cytoplasm] + 0.000307 Nickel [cytoplasm] + 0.000658 Manganese [cytoplasm] + 7e-06 Molybdopterin guanine dinucleotide [cytoplasm] + 0.000223 Siroheme [cytoplasm] + 0.209684 L-Serine [cytoplasm] + 0.129799 CTP [cytoplasm] + 0.000279 Acetyl-CoA [cytoplasm] + 0.28742 L-Arginine [cytoplasm] + 0.234232 L-Aspartate [cytoplasm] + 0.001345 Two linked disacharide tripeptide murein units (uncrosslinked, middle of chain) [periplasm] + 0.000223 5-Methyltetrahydrofolate [cytoplasm] + 0.001787 Nicotinamide adenine dinucleotide [cytoplasm] + 0.008253 Magnesium [cytoplasm] + 0.149336 L-Methionine [cytoplasm] + 0.012379 Ammonium [cytoplasm] + 0.000223 Chorismate [cytoplasm] + 0.000324 Zinc [cytoplasm] + 0.000223 Ubiquinol-8 [cytoplasm] + 0.133993 L-Tyrosine [cytoplasm] + 0.088988 L-Cysteine [cytoplasm] + 0.000223 S-Adenosyl-L-methionine [cytoplasm] + 0.055234 L-Tryptophan [cytoplasm] + 0.333448 L-Lysine [cytoplasm] + 75.5522 ATP [cytoplasm] + 0.000223 5,6,7,8-Tetrahydrofolate [cytoplasm] + 0.024805 DTTP [cytoplasm] + 0.044164 Phosphatidylethanolamine (dihexadecanoyl, n-C16:0) [periplasm] + 0.010599 Phosphatidylglycerol (dihexadecanoyl, n-C16:0) [periplasm] + 0.154187 Glycogen [cytoplasm] + 0.025612 DCTP [cytoplasm] + 0.002944 Cardiolipin (tetrahexadecanoyl, n-C16:0) [periplasm] + 0.00118 Cardiolipin (tetraoctadec-11-enoyl, n-C18:1) [periplasm] + 0.008151 Core oligosaccharide lipid A [extracellular] + 0.017704 Phosphatidylethanolamine (dioctadec-11-enoyl, n-C18:1) [periplasm] + 2.4e-05 Co2+ [cytoplasm] + 0.140101 UTP [cytoplasm] + 0.18569 Potassium [cytoplasm] + 0.006388 Fe2+ [cytoplasm] + 0.024805 DATP [cytoplasm] + 0.000112 Nicotinamide adenine dinucleotide phosphate [cytoplasm] + 0.255712 L-Glutamate [cytoplasm] + 0.006744 Spermidine [cytoplasm] + 0.282306 L-Isoleucine [cytoplasm] + 0.000223 Heme O [cytoplasm] + 0.005381 Two linked disacharide tetrapeptide murein units (uncrosslinked, middle of chain) [periplasm] + 0.255712 L-Glutamine [cytoplasm] + 0.004249 Phosphatidylglycerol (dioctadec-11-enoyl, n-C18:1) [periplasm] + 0.007428 Iron (Fe3+) [cytoplasm] + 7e-06 Molybdopterin cytosine dinucleotide [cytoplasm] + 0.499149 L-Alanine [cytoplasm] + 0.180021 L-Phenylalanine [cytoplasm] + 0.000223 5,10-Methylenetetrahydrofolate [cytoplasm] + 0.000223 2-Demethylmenaquinol 8 [cytoplasm] + 0.000674 Copper [cytoplasm] + 3e-06 Lipoate (protein bound) [cytoplasm] + 5.5e-05 Undecaprenyl diphosphate [cytoplasm] + 70.0288 H2O [cytoplasm] + 0.004952 Calcium [cytoplasm] + 0.595297 Glycine [cytoplasm] + 3.1e-05 Malonyl CoA [cytoplasm] + 0.005448 Two disacharide linked murein units, tetrapeptide corsslinked tetrapeptide (A2pm->D-ala) (middle of chain) [periplasm] + 0.000223 Menaquinol 8 [cytoplasm] + 0.004952 Chloride [cytoplasm] + 0.03435 Phosphatidylethanolamine (dihexadec-9enoyl, n-C16:1) [periplasm] + 0.092056 L-Histidine [cytoplasm] + 2.5e-05 [2Fe-2S] iron-sulfur cluster [cytoplasm] + 0.000223 Riboflavin [cytoplasm] + 0.008244 Phosphatidylglycerol (dihexadec-9-enoyl, n-C16:1) [periplasm] + 0.004126 Sulfate [cytoplasm] + 0.03327 Putrescine [cytoplasm] + 0.209121 GTP [cytoplasm] + 2e-06 Biotin [cytoplasm] + 0.000223 Protoheme [cytoplasm] + 0.000335 Nicotinamide adenine dinucleotide phosphate - reduced [cytoplasm] + 0.411184 L-Valine [cytoplasm] + 0.214798 L-Proline [cytoplasm] + 7e-06 Molybdate [cytoplasm] + 0.000248 [4Fe-4S] iron-sulfur cluster [cytoplasm] + 4.5e-05 Nicotinamide adenine dinucleotide - reduced [cytoplasm] + 0.000168 Coenzyme A [cytoplasm] + 0.234232 L-Asparagine [cytoplasm] + 0.437778 L-Leucine [cytoplasm] + 0.000223 Enterochelin [cytoplasm] + 0.000673 Three disacharide linked murein units (tetrapeptide crosslinked tetrapeptide (A2pm->D-ala) & tetrapeptide corsslinked tetrapeptide (A2pm->D-ala)) (middle of chain) [periplasm] + 0.025612 DGTP [cytoplasm] + 0.000223 Flavin adenine dinucleotide oxidized [cytoplasm] + 9.8e-05 Succinyl-CoA [cytoplasm] + 0.00229 Cardiolipin (tetrahexadec-9-enoyl, n-C16:1) [periplasm] => 75.3772 H+ [cytoplasm] + 75.3772 ADP [cytoplasm] + 75.3732 Phosphate [cytoplasm] + 0.749831 Diphosphate [cytoplasm]